Pathway: Fatty acid metabolism - Coraliomargarita algicola
KEGG pathway calg01212
Organism: Coraliomargarita algicola (Prokaryotes > Bacteria > Verrucomicrobiota > Coraliomargarita)
The steps and any description are KEGG's general ones. This genome's genes are matched to them by orthology.
Only part of this genome's gene assignments is listed here.
Class: Pathway map

## Fatty acid biosynthesis, elongation (module M00083, complete in this genome)
1) Acetyl-[acyl-carrier protein] + Malonyl-[acyl-carrier protein] => Acetoacetyl-[acp]. Reaction R04355.
2) Acetoacetyl-[acp] => (3R)-3-Hydroxybutanoyl-[acyl-carrier protein]. (3R)-3-Hydroxybutanoyl-[acyl-carrier protein] + NADP+ <=> Acetoacetyl-[acp] + NADPH + H+ (R04533, EC 1.1.1.100). Catalysed by 3-oxoacyl-[acyl-carrier protein] reductase: fabG (SH580_15975).
3) (3R)-3-Hydroxybutanoyl-[acyl-carrier protein] => But-2-enoyl-[acyl-carrier protein]. Reaction R04428.
4) But-2-enoyl-[acyl-carrier protein] => Butyryl-[acp]. Butyryl-[acp] + NAD+ <=> But-2-enoyl-[acyl-carrier protein] + NADH + H+ (R04429, EC 1.3.1.9). Catalysed by enoyl-[acyl-carrier protein] reductase / trans-2-enoyl-CoA reductase (NAD+): fabV (SH580_03565).
5) Butyryl-[acp] + Malonyl-[acyl-carrier protein] => 3-Oxohexanoyl-[acp]. Reaction R04952.
6) 3-Oxohexanoyl-[acp] => (3R)-3-Hydroxyhexanoyl-[acyl-carrier protein]. (3R)-3-Hydroxyhexanoyl-[acyl-carrier protein] + NADP+ <=> 3-Oxohexanoyl-[acp] + NADPH + H+ (R04953, EC 1.1.1.100). Catalysed by 3-oxoacyl-[acyl-carrier protein] reductase: fabG.
7) (3R)-3-Hydroxyhexanoyl-[acyl-carrier protein] => trans-Hex-2-enoyl-[acp]. Reaction R04954.
8) trans-Hex-2-enoyl-[acp] => Hexanoyl-[acp]. Hexanoyl-[acp] + NAD+ <=> trans-Hex-2-enoyl-[acp] + NADH + H+ (R04955, EC 1.3.1.9). Catalysed by enoyl-[acyl-carrier protein] reductase / trans-2-enoyl-CoA reductase (NAD+): fabV.
9) Hexanoyl-[acp] + Malonyl-[acyl-carrier protein] => 3-Oxooctanoyl-[acp]. Reaction R04957.
10) 3-Oxooctanoyl-[acp] => (3R)-3-Hydroxyoctanoyl-[acyl-carrier protein]. (3R)-3-Hydroxyoctanoyl-[acyl-carrier protein] + NADP+ <=> 3-Oxooctanoyl-[acp] + NADPH + H+ (R04536, EC 1.1.1.100). Catalysed by 3-oxoacyl-[acyl-carrier protein] reductase: fabG.
11) (3R)-3-Hydroxyoctanoyl-[acyl-carrier protein] => trans-Oct-2-enoyl-[acp]. Reaction R04537.
12) trans-Oct-2-enoyl-[acp] => Octanoyl-[acp]. Octanoyl-[acp] + NAD+ <=> trans-Oct-2-enoyl-[acp] + NADH + H+ (R04958, EC 1.3.1.9). Catalysed by enoyl-[acyl-carrier protein] reductase / trans-2-enoyl-CoA reductase (NAD+): fabV.
13) Octanoyl-[acp] + Malonyl-[acyl-carrier protein] => 3-Oxodecanoyl-[acp]. Reaction R04960.
14) 3-Oxodecanoyl-[acp] => (3R)-3-Hydroxydecanoyl-[acyl-carrier protein]. (3R)-3-Hydroxydecanoyl-[acyl-carrier protein] + NADP+ <=> 3-Oxodecanoyl-[acp] + NADPH (R04534, EC 1.1.1.100). Catalysed by 3-oxoacyl-[acyl-carrier protein] reductase: fabG.
15) (3R)-3-Hydroxydecanoyl-[acyl-carrier protein] => trans-Dec-2-enoyl-[acp]. Reaction R04535.
16) trans-Dec-2-enoyl-[acp] => Decanoyl-[acp]. Decanoyl-[acp] + NAD+ <=> trans-Dec-2-enoyl-[acp] + NADH + H+ (R04961, EC 1.3.1.9). Catalysed by enoyl-[acyl-carrier protein] reductase / trans-2-enoyl-CoA reductase (NAD+): fabV.
17) Decanoyl-[acp] + Malonyl-[acyl-carrier protein] => 3-Oxododecanoyl-[acp]. Reaction R04963.
18) 3-Oxododecanoyl-[acp] => (3R)-3-Hydroxydodecanoyl-[acyl-carrier protein]. (3R)-3-Hydroxydodecanoyl-[acyl-carrier protein] + NADP+ <=> 3-Oxododecanoyl-[acp] + NADPH + H+ (R04964, EC 1.1.1.100). Catalysed by 3-oxoacyl-[acyl-carrier protein] reductase: fabG.
19) (3R)-3-Hydroxydodecanoyl-[acyl-carrier protein] => trans-Dodec-2-enoyl-[acp]. Reaction R04965.
20) trans-Dodec-2-enoyl-[acp] => Dodecanoyl-[acyl-carrier protein]. Dodecanoyl-[acyl-carrier protein] + NAD+ <=> trans-Dodec-2-enoyl-[acp] + NADH + H+ (R04724, EC 1.3.1.9). Catalysed by enoyl-[acyl-carrier protein] reductase / trans-2-enoyl-CoA reductase (NAD+): fabV.
21) Dodecanoyl-[acyl-carrier protein] + Malonyl-[acyl-carrier protein] => 3-Oxotetradecanoyl-[acp]. Reaction R04726.
22) 3-Oxotetradecanoyl-[acp] => (3R)-3-Hydroxytetradecanoyl-[acyl-carrier protein]. (3R)-3-Hydroxytetradecanoyl-[acyl-carrier protein] + NADP+ <=> 3-Oxotetradecanoyl-[acp] + NADPH + H+ (R04566, EC 1.1.1.100). Catalysed by 3-oxoacyl-[acyl-carrier protein] reductase: fabG.
23) (3R)-3-Hydroxytetradecanoyl-[acyl-carrier protein] => trans-Tetradec-2-enoyl-[acp]. Reaction R04568.
24) trans-Tetradec-2-enoyl-[acp] => Tetradecanoyl-[acp]. Tetradecanoyl-[acp] + NAD+ <=> trans-Tetradec-2-enoyl-[acp] + NADH + H+ (R04966, EC 1.3.1.9). Catalysed by enoyl-[acyl-carrier protein] reductase / trans-2-enoyl-CoA reductase (NAD+): fabV.
25) Tetradecanoyl-[acp] + Malonyl-[acyl-carrier protein] => 3-Oxohexadecanoyl-[acp]. Reaction R04968.
26) 3-Oxohexadecanoyl-[acp] => (3R)-3-Hydroxypalmitoyl-[acyl-carrier protein]. (3R)-3-Hydroxypalmitoyl-[acyl-carrier protein] + NADP+ <=> 3-Oxohexadecanoyl-[acp] + NADPH + H+ (R04543, EC 1.1.1.100). Catalysed by 3-oxoacyl-[acyl-carrier protein] reductase: fabG.
27) (3R)-3-Hydroxypalmitoyl-[acyl-carrier protein] => trans-Hexadec-2-enoyl-[acp]. Reaction R04544.
28) trans-Hexadec-2-enoyl-[acp] => Hexadecanoyl-[acp]. Hexadecanoyl-[acp] + NAD+ <=> trans-Hexadec-2-enoyl-[acp] + NADH + H+ (R04969, EC 1.3.1.9). Catalysed by enoyl-[acyl-carrier protein] reductase / trans-2-enoyl-CoA reductase (NAD+): fabV.

## Further reactions
  Acetyl-CoA => Malonyl-CoA. ATP + Acetyl-CoA + HCO3- <=> ADP + Orthophosphate + Malonyl-CoA (R00742, EC 6.4.1.2). Catalysed by acetyl-CoA carboxylase, biotin carboxylase subunit: accC (SH580_09640); acetyl-CoA carboxylase carboxyl transferase subunit beta: accD (SH580_11805); acetyl-CoA carboxylase biotin carboxyl carrier protein: accB (SH580_09635).
  Malonyl-CoA => Malonyl-[acyl-carrier protein]. Malonyl-CoA + Acyl-carrier protein <=> CoA + Malonyl-[acyl-carrier protein] (R01626, EC 2.3.1.39). Catalysed by [acyl-carrier-protein] S-malonyltransferase: fabD (SH580_18090).
  3-Oxostearoyl-[acp] => (3R)-3-Hydroxyoctadecanoyl-[acyl-carrier protein]. 3-Oxostearoyl-[acp] + NADPH + H+ <=> (3R)-3-Hydroxyoctadecanoyl-[acyl-carrier protein] + NADP+ (R07763, EC 1.1.1.100). Catalysed by 3-oxoacyl-[acyl-carrier protein] reductase: fabG.

## Modules complete in this genome
  Fatty acid biosynthesis, elongation (M00083)
